blankName (saracardoso/Metabolic_Models): N-glycan metabolism
Organism: Homo sapiens
84 reactions and 69 genes.

reaction | equation | compartment | EC | gene rule | PMID
MAR07274 | dolichyl-phosphate-D-mannose + G00006 → dolichyl-phosphate + G10595 + H+ | endoplasmic reticulum | 2.4.1.258 | ALG3 | -
MAR07261 | dolichyl-phosphate + H2O → dolichol + Pi | endoplasmic reticulum | 2.4.1.256 | ALG10 | - Closed in the default model.
Dolichol Diffusion, Human (Uterus) | dolichol [endoplasmic reticulum] → dolichol [cytosol] | several | 3.6.1.43 | - | - Closed in the default model.
MAR07263 | CTP + dolichol → CDP + dolichyl-phosphate + H+ | cytosol | 2.7.1.108 | DOLK | - Closed in the default model.
MAR07264 | dolichyl-phosphate + UDP-N-acetylglucosamine → N-acetyl-D-glucosaminyldiphosphodolichol + UMP | cytosol | 2.7.8.15 | DPAGT1 | -
MAR07265 | N-acetyl-D-glucosaminyldiphosphodolichol + UDP-N-acetylglucosamine → H+ + N,N-chitobiosyldiphosphodolichol + UDP | cytosol | 2.4.1.141 | ALG13 or ALG14 | -
MAR07266 | GDP-mannose + N,N-chitobiosyldiphosphodolichol → beta-D-mannosyldiacetylchitobiosyldiphosphodolichol + GDP + H+ | cytosol | 2.4.1.142 | ALG1 | -
MAR07267 | beta-D-mannosyldiacetylchitobiosyldiphosphodolichol + GDP-mannose → alpha-D-mannosyl-beta-D-mannosyl-diacetylchitobiosyldiphosphodolichol + GDP + H+ | cytosol | 2.4.1.132 | ALG2 | -
MAR07268 | alpha-D-mannosyl-beta-D-mannosyl-diacetylchitobiosyldiphosphodolichol + GDP-mannose → G00005 + GDP + H+ | cytosol | 2.4.1.257 | ALG2 | -
MAR07269 | G00005 + GDP-mannose → G10526 + GDP + H+ | cytosol | 2.4.1.131 | ALG11 | -
MAR07270 | G10526 + GDP-mannose → G00006 + GDP + H+ | cytosol | 2.4.1.131 | ALG11 | -
MAR07271 | dolichyl-phosphate + GDP-mannose → dolichyl-phosphate-D-mannose + GDP | cytosol | 2.4.1.83 | (DPM1 and DPM2 and DPM3) or ALG12 | -
UDPglucose:Dolichyl-Phosphate Beta-D-Glucosyltransferase (Liver) | dolichyl-phosphate + UDP-glucose → UDP + dolichyl-D-glucosyl-phosphate | cytosol | 2.4.1.117 | ALG5 | 8280060
Dolichyl Beta-D-Glucosyl Phosphate Flippase (Liver) | dolichyl-D-glucosyl-phosphate [cytosol] → dolichyl-D-glucosyl-phosphate [endoplasmic reticulum] | several | - | - | 12137737
MAR07279 | dolichyl-D-glucosyl-phosphate + G00007 → dolichyl-phosphate + G10598 + H+ | endoplasmic reticulum | 2.4.1.267 | ALG6 | -
MAR07278 | dolichyl-phosphate + UDP-glucose → dolichyl-D-glucosyl-phosphate + UDP | endoplasmic reticulum | 2.4.1.117 | ALG5 | -
MAR07280 | dolichyl-D-glucosyl-phosphate + G10598 → dolichyl-phosphate + G10599 + H+ | endoplasmic reticulum | 2.4.1.265 | ALG8 | -
MAR07281 | dolichyl-D-glucosyl-phosphate + G10599 → (Glc)3 (GlcNAc)2 (Man)9 (PP-Dol)1 + dolichyl-phosphate + H+ | endoplasmic reticulum | 2.4.1.256 | ALG10 or ALG10B or ALG8 | -
MAR07285 | (Glc)3 (GlcNAc)2 (Man)9 (PP-Dol)1 + [protein]-L-asparagine → (alpha-D-Glucosyl)3-(alpha-D-mannosyl)8-beta-D-mannosyl-diacetylchitobiosyl-L-asparagine (protein) + dolichyl-diphosphate + H+ | endoplasmic reticulum | 2.4.99.18 | (RPN2 and DAD1 and STT3A and RPN1 and DDOST) or (TUSC3 and RPN2 and DAD1 and STT3B and RPN1 and DDOST) | -
MAR07286 | (alpha-D-Glucosyl)3-(alpha-D-mannosyl)8-beta-D-mannosyl-diacetylchitobiosyl-L-asparagine (protein) + H2O → (alpha-D-Glucosyl)2-(alpha-D-mannosyl)8-beta-D-mannosyl-diacetylchitobiosyl-L-asparagine (protein) + glucose | endoplasmic reticulum | 3.2.1.106 | MOGS | -
MAR07287 | (alpha-D-Glucosyl)2-(alpha-D-mannosyl)8-beta-D-mannosyl-diacetylchitobiosyl-L-asparagine (protein) + H2O → (alpha-D-Glucosyl)-(alpha-D-mannosyl)8-beta-D-mannosyl-diacetylchitobiosyl-L-asparagine (protein) + glucose | endoplasmic reticulum | 3.2.1.84 | GANAB | -
MAR07288 | (alpha-D-Glucosyl)-(alpha-D-mannosyl)8-beta-D-mannosyl-diacetylchitobiosyl-L-asparagine (protein) + H2O → glucosyl-(alpha-D-mannosyl)7-beta-D-mannosyl-diacetylchitobiosyl-L-asparagine, isoform C (protein) + mannose | endoplasmic reticulum | - | - | - Closed in the default model.
MAR07291 | glucosyl-(alpha-D-mannosyl)7-beta-D-mannosyl-diacetylchitobiosyl-L-asparagine, isoform C (protein) + H2O → glucosyl-(alpha-D-mannosyl)6-beta-D-mannosyl-diacetylchitobiosyl-L-asparagine (protein) + mannose | endoplasmic reticulum | 3.2.1.113 | MAN1A1 or MAN1C1 or MAN1B1 or MAN1A2 | - Closed in the default model.
MAR07289 | (alpha-D-Glucosyl)-(alpha-D-mannosyl)8-beta-D-mannosyl-diacetylchitobiosyl-L-asparagine (protein) + H2O → glucosyl-(alpha-D-mannosyl)7-beta-D-mannosyl-diacetylchitobiosyl-L-asparagine, isoform B (protein) + mannose | endoplasmic reticulum | 3.2.1.113 | MAN1A1 or MAN1C1 or MAN1B1 or MAN1A2 | -
MAR07292 | glucosyl-(alpha-D-mannosyl)7-beta-D-mannosyl-diacetylchitobiosyl-L-asparagine, isoform B (protein) + H2O → glucosyl-(alpha-D-mannosyl)6-beta-D-mannosyl-diacetylchitobiosyl-L-asparagine (protein) + mannose | endoplasmic reticulum | - | - | -
MAR07290 | (alpha-D-Glucosyl)-(alpha-D-mannosyl)8-beta-D-mannosyl-diacetylchitobiosyl-L-asparagine (protein) + H2O → (alpha-D-mannosyl)8-beta-D-mannosyl-diacetylchitobiosyl-L-asparagine (protein) + glucose | endoplasmic reticulum | - | - | - Closed in the default model.
MAR07293 | (alpha-D-mannosyl)8-beta-D-mannosyl-diacetylchitobiosyl-L-asparagine (protein) + H2O → (alpha-D-mannosyl)7-beta-D-mannosyl-diacetylchitobiosyl-L-asparagine, isoform B (protein) + mannose | endoplasmic reticulum | 3.2.1.113 | MAN1A1 or MAN1C1 or MAN1B1 or MAN1A2 | - Closed in the default model.
MAR08691 | dolichyl-diphosphate + H2O → dolichyl-phosphate + H+ + Pi | endoplasmic reticulum | - | DOLPP1 | -
MAR08692 | dolichyl-D-glucosyl-phosphate + H2O → dolichyl-phosphate + glucose + H+ | endoplasmic reticulum | - | - | - Closed in the default model.
MAR07275 | dolichyl-phosphate-D-mannose + G10595 → dolichyl-phosphate + G10596 + H+ | endoplasmic reticulum | 2.4.1.259 | (DPM1 and DPM2 and DPM3) or ALG9 | -
MAR07276 | dolichyl-phosphate-D-mannose + G10596 → dolichyl-phosphate + G10597 + H+ | endoplasmic reticulum | 2.4.1.260 | ALG12 or ALG3 | -
MAR07277 | dolichyl-phosphate-D-mannose + G10597 → dolichyl-phosphate + G00007 + H+ | endoplasmic reticulum | 2.4.1.261 | ALG9 | -
MAR07301 | (alpha-D-Glucosyl)3-(alpha-D-mannosyl)8-beta-D-mannosyl-diacetylchitobiosyl-L-asparagine (protein) + 4 H2O → (alpha-D-mannosyl)7-beta-D-mannosyl-diacetylchitobiosyl-L-asparagine, isoform A (protein) + 3 glucose + mannose | Golgi apparatus | - | - | - Closed in the default model.
MAR07310 | (alpha-D-mannosyl)7-beta-D-mannosyl-diacetylchitobiosyl-L-asparagine, isoform A (protein) + H2O → (alpha-D-mannosyl)6-beta-D-mannosyl-diacetylchitobiosyl-L-asparagine (protein) (A) + mannose | Golgi apparatus | 3.2.1.113 | MAN1A1 or MAN1C1 or MAN1B1 or MAN1A2 | - Closed in the default model.
MAR07315 | (alpha-D-mannosyl)6-beta-D-mannosyl-diacetylchitobiosyl-L-asparagine (protein) (A) + H2O → (alpha-D-mannosyl)5-beta-D-mannosyl-diacetylchitobiosyl-L-asparagine (protein) (C) + mannose | Golgi apparatus | 3.2.1.113 | MAN1A1 or MAN1C1 or MAN1B1 or MAN1A2 | - Closed in the default model.
MAR07320 | (alpha-D-mannosyl)5-beta-D-mannosyl-diacetylchitobiosyl-L-asparagine (protein) (C) + H2O → (alpha-D-mannosyl)4-beta-D-mannosyl-diacetylchitobiosyl-L-asparagine (protein) + mannose | Golgi apparatus | 3.2.1.113 | MAN1A1 or MAN1C1 or MAN1B1 or MAN1A2 | - Closed in the default model.
MAR07323 | (alpha-D-mannosyl)4-beta-D-mannosyl-diacetylchitobiosyl-L-asparagine (protein) + UDP-N-acetylglucosamine → H+ + nm4masn + UDP | Golgi apparatus | 2.4.1.101 | MGAT1 | -
MAR07324 | 2 H2O + nm4masn → 2 mannose + nm2masn | Golgi apparatus | 3.2.1.114 | MAN2A1 or MAN2A2 | -
MAR07325 | nm2masn + UDP-N-acetylglucosamine → H+ + n2m2masn + UDP | Golgi apparatus | 2.4.1.143 | MGAT2 | -
MAR07326 | n2m2masn + UDP-N-acetylglucosamine → H+ + n2m2nmasn + UDP | Golgi apparatus | 2.4.1.144 | MGAT3 | - Closed in the default model.
MAR07327 | n2m2masn + UDP-N-acetylglucosamine → G00020 + H+ + UDP | Golgi apparatus | 2.4.1.145 | MGAT4A or MGAT4B or MGAT4C | -
MAR07328 | G00020 + UDP-N-acetylglucosamine → G00021 + H+ + UDP | Golgi apparatus | 2.4.1.155 | MGAT5 | -
MAR07329 | G00021 + UDP-N-acetylglucosamine → G00022 + H+ + UDP | Golgi apparatus | 2.4.1.201 | MGAT4C | 10570912
MAR07332 | GDP-L-fucose + n2m2masn → fn2m2masn + GDP + H+ | Golgi apparatus | 2.4.1.68 | FUT8 | -
MAR07333 | fn2m2masn + 2 UDP-galactose → 2 H+ + l2fn2m2masn + 2 UDP | Golgi apparatus | 2.4.1.38 | B4GALT1 or B4GALT2 or B4GALT5 or B4GALT3 | -
MAR07334 | 2 CMP-N-acetylneuraminate + l2fn2m2masn → 2 CMP + 2 H+ + PA6 | Golgi apparatus | 2.4.99.1 | ST6GAL1 or ST6GAL2 | -
MAR08693 | n2m2masn + UDP-N-acetylglucosamine → H+ + n3m2masn + UDP | Golgi apparatus | 2.4.1.145 | MGAT4A or MGAT4B or MGAT4C | -
MAR08694 | n3m2masn + UDP-N-acetylglucosamine → H+ + n4m2masn + UDP | Golgi apparatus | 2.4.1.155 | MGAT5 | -
MAR08695 | n4m2masn + UDP-N-acetylglucosamine → H+ + n5m2masn + UDP | Golgi apparatus | - | - | -
MAR07313 | (alpha-D-mannosyl)7-beta-D-mannosyl-diacetylchitobiosyl-L-asparagine, isoform A (protein) + H2O → (alpha-D-mannosyl)6-beta-D-mannosyl-diacetylchitobiosyl-L-asparagine (protein) (C) + mannose | Golgi apparatus | 3.2.1.113 | MAN1A1 or MAN1C1 or MAN1B1 or MAN1A2 | - Closed in the default model.
MAR07319 | (alpha-D-mannosyl)6-beta-D-mannosyl-diacetylchitobiosyl-L-asparagine (protein) (C) + H2O → (alpha-D-mannosyl)5-beta-D-mannosyl-diacetylchitobiosyl-L-asparagine (protein) (C) + mannose | Golgi apparatus | 3.2.1.113 | MAN1A1 or MAN1C1 or MAN1B1 or MAN1A2 | - Closed in the default model.
MAR07302 | (alpha-D-Glucosyl)2-(alpha-D-mannosyl)8-beta-D-mannosyl-diacetylchitobiosyl-L-asparagine (protein) + 3 H2O → (alpha-D-mannosyl)7-beta-D-mannosyl-diacetylchitobiosyl-L-asparagine, isoform A (protein) + 2 glucose + mannose | Golgi apparatus | - | - | - Closed in the default model.
MAR07303 | (alpha-D-Glucosyl)-(alpha-D-mannosyl)8-beta-D-mannosyl-diacetylchitobiosyl-L-asparagine (protein) + 2 H2O → (alpha-D-mannosyl)7-beta-D-mannosyl-diacetylchitobiosyl-L-asparagine, isoform A (protein) + glucose + mannose | Golgi apparatus | - | - | - Closed in the default model.
MAR07304 | glucosyl-(alpha-D-mannosyl)7-beta-D-mannosyl-diacetylchitobiosyl-L-asparagine, isoform C (protein) + 2 H2O → (alpha-D-mannosyl)6-beta-D-mannosyl-diacetylchitobiosyl-L-asparagine (protein) (C) + glucose + mannose | Golgi apparatus | - | - | - Closed in the default model.
MAR07305 | glucosyl-(alpha-D-mannosyl)7-beta-D-mannosyl-diacetylchitobiosyl-L-asparagine, isoform B (protein) + 2 H2O → (alpha-D-mannosyl)6-beta-D-mannosyl-diacetylchitobiosyl-L-asparagine (protein) (B2) + glucose + mannose | Golgi apparatus | - | - | - Closed in the default model.
MAR07317 | (alpha-D-mannosyl)6-beta-D-mannosyl-diacetylchitobiosyl-L-asparagine (protein) (B2) + H2O → (alpha-D-mannosyl)5-beta-D-mannosyl-diacetylchitobiosyl-L-asparagine (protein) (B1) + mannose | Golgi apparatus | 3.2.1.113 | MAN1A1 or MAN1C1 or MAN1B1 or MAN1A2 | - Closed in the default model.
MAR07321 | (alpha-D-mannosyl)5-beta-D-mannosyl-diacetylchitobiosyl-L-asparagine (protein) (B1) + H2O → (alpha-D-mannosyl)4-beta-D-mannosyl-diacetylchitobiosyl-L-asparagine (protein) + mannose | Golgi apparatus | 3.2.1.113 | MAN1A1 or MAN1C1 or MAN1B1 or MAN1A2 | -
MAR07318 | (alpha-D-mannosyl)6-beta-D-mannosyl-diacetylchitobiosyl-L-asparagine (protein) (B2) + H2O → (alpha-D-mannosyl)5-beta-D-mannosyl-diacetylchitobiosyl-L-asparagine (protein) (B2) + mannose | Golgi apparatus | 3.2.1.113 | MAN1A1 or MAN1C1 or MAN1B1 or MAN1A2 | - Closed in the default model.
MAR07322 | (alpha-D-mannosyl)5-beta-D-mannosyl-diacetylchitobiosyl-L-asparagine (protein) (B2) + H2O → (alpha-D-mannosyl)4-beta-D-mannosyl-diacetylchitobiosyl-L-asparagine (protein) + mannose | Golgi apparatus | 3.2.1.113 | MAN1A1 or MAN1C1 or MAN1B1 or MAN1A2 | - Closed in the default model.
MAR07306 | glucosyl-(alpha-D-mannosyl)6-beta-D-mannosyl-diacetylchitobiosyl-L-asparagine (protein) + 2 H2O → (alpha-D-mannosyl)5-beta-D-mannosyl-diacetylchitobiosyl-L-asparagine (protein) (B1) + glucose + mannose | Golgi apparatus | - | - | -
MAR07308 | (alpha-D-mannosyl)8-beta-D-mannosyl-diacetylchitobiosyl-L-asparagine (protein) + H2O → (alpha-D-mannosyl)7-beta-D-mannosyl-diacetylchitobiosyl-L-asparagine, isoform A (protein) + mannose | Golgi apparatus | 3.2.1.113 | MAN1A1 or MAN1C1 or MAN1B1 or MAN1A2 | - Closed in the default model.
MAR07309 | (alpha-D-mannosyl)8-beta-D-mannosyl-diacetylchitobiosyl-L-asparagine (protein) + H2O → (alpha-D-mannosyl)7-beta-D-mannosyl-diacetylchitobiosyl-L-asparagine, isoform C (protein) + mannose | Golgi apparatus | 3.2.1.113 | MAN1A1 or MAN1C1 or MAN1B1 or MAN1A2 | - Closed in the default model.
MAR07314 | (alpha-D-mannosyl)7-beta-D-mannosyl-diacetylchitobiosyl-L-asparagine, isoform C (protein) + H2O → (alpha-D-mannosyl)6-beta-D-mannosyl-diacetylchitobiosyl-L-asparagine (protein) (C) + mannose | Golgi apparatus | 3.2.1.113 | MAN1A1 or MAN1C1 or MAN1B1 or MAN1A2 | - Closed in the default model.
MAR07311 | (alpha-D-mannosyl)7-beta-D-mannosyl-diacetylchitobiosyl-L-asparagine, isoform B (protein) + H2O → (alpha-D-mannosyl)6-beta-D-mannosyl-diacetylchitobiosyl-L-asparagine (protein) (B1) + mannose | Golgi apparatus | 3.2.1.113 | MAN1A1 or MAN1C1 or MAN1B1 or MAN1A2 | - Closed in the default model.
MAR07316 | (alpha-D-mannosyl)6-beta-D-mannosyl-diacetylchitobiosyl-L-asparagine (protein) (B1) + H2O → (alpha-D-mannosyl)5-beta-D-mannosyl-diacetylchitobiosyl-L-asparagine (protein) (B1) + mannose | Golgi apparatus | 3.2.1.113 | MAN1A1 or MAN1C1 or MAN1B1 or MAN1A2 | - Closed in the default model.
MAR07312 | (alpha-D-mannosyl)7-beta-D-mannosyl-diacetylchitobiosyl-L-asparagine, isoform B (protein) + H2O → (alpha-D-mannosyl)6-beta-D-mannosyl-diacetylchitobiosyl-L-asparagine (protein) (B2) + mannose | Golgi apparatus | 3.2.1.113 | MAN1A1 or MAN1C1 or MAN1B1 or MAN1A2 | - Closed in the default model.
MAR07580 | H2O + PA6 → 6-deoxy-L-galactose + de-Fuc form of PA6 | extracellular | 3.2.1.51 | FUCA2 or FUCA1 | - Closed in the default model.
MAR07582 | H2O + PA6 → 6-deoxy-L-galactose + de-Fuc form of PA6 | lysosome | 3.2.1.51 | FUCA2 or FUCA1 | - Closed in the default model.
MAR07574 | de-Fuc form of PA6 + H2O → [protein]-L-asparagine + de-Fuc form of PA6 (wo peptide linkage) | lysosome | 3.5.1.26 | AGA | - Closed in the default model.
MAR07575 | de-Fuc form of PA6 (wo peptide linkage) + H2O → de-Fuc, GlcNAc removed PA6 (wo peptide linkage) + N-acetylglucosamine | lysosome | 3.2.1.96 | ENGASE | -
MAR07576 | de-Fuc, GlcNAc removed PA6 (wo peptide linkage) + 2 H2O → l2n2m2mn + 2 N-acetylneuraminate | lysosome | 3.4.16.5, 3.2.1.18, 3.2.1.23 | CTSA or NEU2 or NEU3 or GLB1 or NEU4 or NEU1 | -
MAR07577 | 2 H2O + l2n2m2mn → 2 galactose + n2m2mn | lysosome | 3.1.6.4, 3.2.1.18, 3.2.1.23, 3.4.16.5 | CTSA and GALNS and GLB1 and NEU1 | -
MAR07578 | 2 H2O + n2m2mn → (alpha-D-mannosyl)2-beta-D-mannosyl-N-acetylglucosamine + 2 N-acetylglucosamine | lysosome | 3.2.1.52 | HEXB or HEXD or HEXA | -
MAR07428 | (alpha-D-mannosyl)2-beta-D-mannosyl-N-acetylglucosamine + 2 H2O → beta-1,4-mannose-N-acetylglucosamine + 2 mannose | lysosome | 3.2.1.24 | MAN2B2 or MAN2B1 or MAN2C1 | -
MAR07429 | beta-1,4-mannose-N-acetylglucosamine + H2O → mannose + N-acetylglucosamine | lysosome | 3.2.1.25 | MANBA | -
MAR07585 | H2O + n2m2nmasn → [protein]-L-asparagine + n2m2nm | lysosome | 3.5.1.26 | AGA | -
MAR07586 | H2O + n2m2nm → n2m2nmn + N-acetylglucosamine | lysosome | - | ENGASE | -
MAR07587 | 3 H2O + n2m2nmn → (alpha-D-mannosyl)2-beta-D-mannosyl-N-acetylglucosamine + 3 N-acetylglucosamine | lysosome | 3.2.1.52 | HEXB or HEXD or HEXA | -
MAR01532 | PPi + trans,trans,cis-geranyl-geranyl-pp ⇌ dimethylallyl-PP + farnesyl-PP | cytosol | 2.5.1.10 | GGPS1 or FDPS | 9741684, 9054372
Farnesyltranstransferase (Trans, Trans, Cis-Geranylgeranyl Diphosphate-Generating) | farnesyl-PP + isopentenyl-pPP → PPi + trans,trans,cis-geranyl-geranyl-pp | cytosol | 6.3.2.17 | - | -
MAR07254 | 16 isopentenyl-pPP + trans,trans,cis-geranyl-geranyl-pp → dehydrodolichol-diphosphate + 16 PPi | cytosol | 2.5.1.87 | DHDDS | - Closed in the default model.
MAR07258 | dehydrodolichol-diphosphate + H2O → dehydrodolichol-phosphate + H+ + Pi | cytosol | - | - | - Closed in the default model.
MAR07259 | dehydrodolichol-phosphate + H2O → dehydrodolichol + Pi | cytosol | - | - | - Closed in the default model.
MAR07260 | dehydrodolichol + H+ + NADPH → dolichol + NADP+ | cytosol | - | - | - Closed in the default model.

Genes: GGPS1, FDPS, DHDDS, ALG10, DOLK, DPAGT1, ALG13, ALG14, ALG1, ALG2, ALG11, DPM1, DPM2, DPM3, ALG12, ALG3, ALG9, ALG5, ALG6, ALG8, ALG10B, RPN2, DAD1, STT3A, RPN1, DDOST, TUSC3, STT3B, MOGS, GANAB, MAN1A1, MAN1C1, MAN1B1, MAN1A2, MGAT1, MAN2A1, MAN2A2, MGAT2, MGAT3, MGAT4A, MGAT4B, MGAT4C, MGAT5, FUT8, B4GALT1, B4GALT2, B4GALT5, B4GALT3, ST6GAL1, ST6GAL2, MAN2B2, MAN2B1, MAN2C1, MANBA, AGA, ENGASE, CTSA, NEU2, NEU3, GLB1, NEU4, NEU1, GALNS, HEXB, HEXD, HEXA, FUCA2, FUCA1, DOLPP1